Cardiolipin Biosynthesis CL(13:0/i-14:0/a-15:0/i-20:0) (SMP0197558)

Organism: Homo sapiens
Category: Metabolic

Summary
Cardiolipin (CL) is an important component of the inner mitochondrial membrane where it constitutes about 20% of the total lipid composition. It is essential for the optimal function of numerous enzymes that are involved in mitochondrial energy metabolism (Wikipedia). Cardiolipin biosynthesis occurs mainly in the mitochondria, but there also exists an alternative synthesis route for CDP-diacylglycerol that takes place in the endoplasmic reticulum. This second route may supplement this pathway. All membrane-localized enzymes are coloured dark green in the image. First, dihydroxyacetone phosphate (or glycerone phosphate) from glycolysis is used by the cytosolic enzyme glycerol-3-phosphate dehydrogenase [NAD(+)] to synthesize sn-glycerol 3-phosphate. Second, the mitochondrial outer membrane enzyme glycerol-3-phosphate acyltransferase esterifies an acyl-group to the sn-1 position of sn-glycerol 3-phosphate to form 1-acyl-sn-glycerol 3-phosphate (lysophosphatidic acid or LPA). Third, the enzyme 1-acyl-sn-glycerol-3-phosphate acyltransferase converts LPA into phosphatidic acid (PA or 1,2-diacyl-sn-glycerol 3-phosphate) by esterifying an acyl-group to the sn-2 position of the glycerol backbone. PA is then transferred to the inner mitochondrial membrane to continue cardiolipin synthesis. Fourth, magnesium-dependent phosphatidate cytidylyltransferase catalyzes the conversion of PA into CDP-diacylglycerol. Fifth, CDP-diacylglycerol--glycerol-3-phosphate 3-phosphatidyltransferase synthesizes phosphatidylglycerophosphate (PGP). Sixth, phosphatidylglycerophosphatase and protein-tyrosine phosphatase dephosphorylates PGP to form phosphatidylglycerol (PG). Last, cardiolipin synthase catalyzes the synthesis of cardiolipin by transferring a phosphatidyl group from a second CDP-diacylglycerol to PG. It requires a divalent metal cation cofactor.

Reactions among these elements
1. Dihydroxyacetone phosphate + NADH => Glycerol 3-phosphate + NAD; enzyme: Glycerol-3-phosphate dehydrogenase [NAD(+)], cytoplasmic (GPD1)

Proteins
Glycerol-3-phosphate dehydrogenase [NAD(+)], cytoplasmic (GPD1, P21695); 1-Acyl-sn-glycerol-3-phosphate acyltransferase epsilon (AGPAT5, Q9NUQ2); Phosphatidate cytidylyltransferase 2 (CDS2, O95674); CDP-diacylglycerol--glycerol-3-phosphate 3-phosphatidyltransferase, mitochondrial (PGS1, Q32NB8); Phosphatidylglycerophosphatase and protein-tyrosine phosphatase 1 (PTPMT1, Q8WUK0); Cardiolipin synthase (CRLS1, Q9UJA2); Glycerol-3-phosphate acyltransferase

Genes in the diagram
GPAM

Metabolites
CDP-DG(a-15:0/i-20:0); Coenzyme A; Cytidine monophosphate; Cytidine triphosphate; Dihydroxyacetone phosphate; Glycerol 3-phosphate; Hydrogen Ion; Isotetradecanoyl-CoA; NAD; NADH; PG(16:0/16:0); Phosphate; Pyrophosphate; Tridecanoyl-CoA; Water

References
PMID 16678169, PMID 21173190, PMID 22409430, PMID 16460752, PMID 24549054, PMID 7772607, PMID 14702039, PMID 17974005